# Riboflavin metabolism - Haloferax volcanii DS2
KEGG pathway hvo00740
Organism: Haloferax volcanii DS2 (Prokaryotes > Archaea > Methanobacteriota > Haloferax)
The steps and any description are KEGG's general ones. This genome's genes are matched to them by orthology.
Class: Metabolism > Metabolism of cofactors and vitamins

[Riboflavin biosynthesis, fungi, GTP => riboflavin/FMN/FAD (module M00911, partly present)]
1) GTP => 2,5-Diamino-6-(5-phospho-D-ribosylamino)pyrimidin-4(3H)-one. Reaction R00425. No gene is listed for this step.
2) 2,5-Diamino-6-(5-phospho-D-ribosylamino)pyrimidin-4(3H)-one => 2,5-Diamino-6-(5-phospho-D-ribitylamino)pyrimidin-4(3H)-one. 2,5-Diamino-6-(5-phospho-D-ribosylamino)pyrimidin-4(3H)-one + NADH + H+ <=> 2,5-Diamino-6-(5-phospho-D-ribitylamino)pyrimidin-4(3H)-one + NAD+ (R09375, EC 1.1.1.302). Catalysed by 2,5-diamino-6-(ribosylamino)-4(3H)-pyrimidinone 5'-phosphate reductase: ribG (HVO_1341). Alternatively: 2,5-Diamino-6-(5-phospho-D-ribosylamino)pyrimidin-4(3H)-one + NADPH + H+ <=> 2,5-Diamino-6-(5-phospho-D-ribitylamino)pyrimidin-4(3H)-one + NADP+ (R09376, EC 1.1.1.302). Catalysed by 2,5-diamino-6-(ribosylamino)-4(3H)-pyrimidinone 5'-phosphate reductase: ribG.
3) 2,5-Diamino-6-(5-phospho-D-ribitylamino)pyrimidin-4(3H)-one => 5-Amino-6-(5'-phospho-D-ribitylamino)uracil. Reaction R09377. No gene is listed for this step.
4) 5-Amino-6-(5'-phospho-D-ribitylamino)uracil => 5-Amino-6-(1-D-ribitylamino)uracil. Reaction R07280. No gene is listed for this step.
5) New starting compound: D-Ribulose 5-phosphate => L-3,4-Dihydroxybutan-2-one 4-phosphate. D-Ribulose 5-phosphate <=> L-3,4-Dihydroxybutan-2-one 4-phosphate + Formate (R07281, EC 4.1.99.12). Catalysed by 3,4-dihydroxy 2-butanone 4-phosphate synthase: ribB (HVO_0327).
6) 5-Amino-6-(1-D-ribitylamino)uracil + L-3,4-Dihydroxybutan-2-one 4-phosphate => 6,7-Dimethyl-8-(D-ribityl)lumazine. 5-Amino-6-(1-D-ribitylamino)uracil + L-3,4-Dihydroxybutan-2-one 4-phosphate <=> 6,7-Dimethyl-8-(D-ribityl)lumazine + 2 H2O + Orthophosphate (R04457, EC 2.5.1.78). Catalysed by 6,7-dimethyl-8-ribityllumazine synthase: ribH (HVO_0974).
7) 6,7-Dimethyl-8-(D-ribityl)lumazine => Riboflavin. 2 6,7-Dimethyl-8-(D-ribityl)lumazine <=> Riboflavin + 5-Amino-6-(1-D-ribitylamino)uracil (R00066, EC 2.5.1.9). Catalysed by riboflavin synthase: ribE (HVO_0409).
8) Riboflavin => FMN. Reaction R00549. No gene is listed for this step.
9) FMN => FAD. ATP + FMN <=> Diphosphate + FAD (R00161, EC 2.7.7.2). Catalysed by FAD synthetase: ribL (HVO_1015).

[Further reactions]
GTP => 2-Amino-5-formylamino-6-(5-phospho-D-ribosylamino)pyrimidin-4(3H)-one. GTP + 3 H2O <=> 2-Amino-5-formylamino-6-(5-phospho-D-ribosylamino)pyrimidin-4(3H)-one + 2 Orthophosphate (R07306, EC 3.5.4.29). Catalysed by GTP cyclohydrolase IIa: gch3 (HVO_1284).
Riboflavin => FMN. CTP + Riboflavin <=> CDP + FMN (R08574, EC 2.7.1.161). Catalysed by riboflavin kinase, archaea type: ribK (HVO_0326).
Reduced FMN => Dimethylbenzimidazole. Reduced FMN + Oxygen <=> Dimethylbenzimidazole + D-Erythrose 4-phosphate + H2O (R09083, EC 1.13.11.79). Catalysed by 5,6-dimethylbenzimidazole synthase: bluB (HVO_0641).
Prenol => Dimethylallyl phosphate. Prenol + ATP <=> Dimethylallyl phosphate + ADP (R12897, EC 2.7.1.-). Catalysed by hydroxyethylthiazole kinase: thiM (HVO_2667).
